Biosynthesis of unsaturated fatty acids in Chlamydophila pecorum (strain ATCC VR-628 / E58)
Subsystem of Path2Models BMID000000141644, a genome-scale metabolic model of Chlamydophila pecorum (strain ATCC VR-628 / E58). It holds 5 reactions and 4 genes.
The model assigns no subsystems; reactions are grouped by the KEGG pathway of their KEGG reaction, so a group may be only a fragment of its pathway. Arrows are two-way because the pipeline did not curate directions.

reaction | equation | compartment | EC | gene rule | PMID
R07765 | H(+) + NADH(2-) + (2E)-Octadecenoyl-[acp] <=> Octadecanoyl-[acyl-carrier protein] + NAD(+) | intracellular | 1.3.1.93 | G5S_0728 | -
R07764 | H2O + (2E)-Octadecenoyl-[acp] <=> 3-Hydroxyoctadecanoyl-[acp] | intracellular | 4.2.1.134 | G5S_0394 | -
R07763 | H(+) + 3-Oxostearoyl-[acp] + NADPH <=> 3-Hydroxyoctadecanoyl-[acp] + NADP(+) | intracellular | 1.1.1.100 | G5S_0841 | -
R07759 | H(+) + 3-oxooctadecanoyl-CoA(4-) + NADPH <=> 3-hydroxyoctadecanoyl-CoA(4-) + NADP(+) | intracellular | 1.1.1.-, 1.1.1.211, 1.1.1.330 | G5S_0841 | -
R07762 | CO(2) + 3-Oxostearoyl-[acp] + holo-[acyl-carrier protein] <=> carboxyacetyl-[acyl-carrier protein] + palmitoyl-[acyl-carrier protein] | intracellular | 2.3.1.179, 2.3.1.199, 2.3.1.41 | G5S_0116 | -